Organism: Saccharomyces cerevisiae
Category: Metabolic

Description:
The biosynthesis of cardiolipin (CL) begins in the endoplasmic reticulum. Glycerone phosphate interacts with an NADPH resulting in the release of NADP and glycerol 3-phosphate. Glycerol 3-phosphate reacts with glycerol-3-phosphate O-acyltransferase resulting in the release of 1-acyl-sn-glycerol 3-phosphate (lysophosphatidic acid or LysoPA). The resulting compound reacts with an acyl-CoA via lysophosphatidate acyltransferase, resulting in the release of a phosphatidic acid (PA or 1,2-diacyl-sn-glycerol 3-phosphate). Phosphatidic acid is transported to the mitochondrial outer membrane. Once in, it gets transported into the mitochondrial inner membrane. The phosphatidic acid reacts with cytidine triphosphate through a phosphatidate cytidyltransferase resulting in the release of a CDP-diacylglycerol (CDP-DG). The resulting compound reacts with a glycerol 3-phosphate through a CDP-diacylglycerol-glycerol-3-phosphate 3-phosphatidyltransferase resulting in the release of cytidine monophosphate and phosphatidylglycerophosphate (PGP). PGP reacts with phosphatidylglycerophosphatase GEP4 resulting in the release of phosphatidylglycerol (PG). PG reacts with a CDP-DG through a cardiolipin synthase resulting in the release of CL and cytidine monophosphate. Cardiolipin remodelling begins with the removal of an acyl chain to form 1-monolysocardiolipin (1-MLCL) via the lipase Cld1p. This is followed by the enzyme Taz1p transferring an acyl chain from a phospholipid (e.g. phosphatidylcholine) to reform cardiolipin.

Reactions:
1. Hydrogen Ion + Glycerone phosphate + NADPH => NADP + Glycerol 3-phosphate
2. (2E)-Hexadecenoyl-CoA + Glycerol 3-phosphate => Coenzyme A + 1-palmitoylglycerol 3-phosphate; enzyme: Glycerol-3-phosphate O-acyltransferase (GPT2, SCT1)
3. Palmityl-CoA + 1-palmitoylglycerol 3-phosphate => Coenzyme A + PA(15:1(11Z)/16:1(9Z)); enzyme: oleoyl-CoA: lysophosphatidate acyltransferase (LOA1, ALE1, TGL4, SLC1, TGL5)
4. Transport: PA(15:1(11Z)/16:1(9Z)) [Mitochondrial Outer Membrane] => PA(15:1(11Z)/16:1(9Z)) [Inner Membrane]; transporter: Ups1/Mdm35p heterodimer (UPS1, MDM35)
5. Transport: PA(15:1(11Z)/16:1(9Z)) [Endoplasmic Reticulum] => PA(15:1(11Z)/16:1(9Z)) [Mitochondrial Outer Membrane]; transporter: ERMES COMPLEX (MMM1, MDM12, MDM10, MDM34)
6. PA(15:1(11Z)/16:1(9Z)) + Cytidine triphosphate + Hydrogen Ion => CDP-DG(15:1(11Z)/16:1(9Z)) + Pyrophosphate; enzyme: Phosphatidate cytidylyltransferase (CDS1, TAM41); EC 2.7.7.41
7. CDP-DG(15:1(11Z)/16:1(9Z)) + Glycerol 3-phosphate => Cytidine monophosphate + Hydrogen Ion + PGP(15:1(11Z)/16:1(9Z)); enzyme: CDP-diacylglycerol--glycerol-3-phosphate 3-phosphatidyltransferase (PGS1); EC 2.7.8.5
8. Water + PGP(15:1(11Z)/16:1(9Z)) => PG(15:1(11Z)/16:1(9Z)) + Phosphate; enzyme: Phosphatidylglycerophosphatase GEP4, mitochondrial (GEP4); EC 3.1.3.27
9. CDP-DG(16:1(11Z)/25:1(11Z)) + PG(15:1(11Z)/16:1(9Z)) => Cytidine monophosphate + CL(15:1(11Z)/16:1(9Z)/16:1(11Z)/25:1(11Z)) + Hydrogen Ion; enzyme: Cardiolipin synthase (CMP-forming) (CRD1); EC 2.7.8.41
10. CL(15:1(11Z)/16:1(9Z)/16:1(11Z)/25:1(11Z)) => CL(15:1(11Z)/16:1(9Z)/16:1(11Z)/25:1(11Z)) (the change is not specified)
11. CL(15:1(11Z)/16:1(9Z)/16:1(11Z)/25:1(11Z)) => 1-MLCL(0:0/16:0/16:0/16:0); enzyme: lipase Cldp1 (CENPK1137D_3078)
12. 1-MLCL(0:0/16:0/16:0/16:0) => 2-MLCL(16:0/16:0/16:0/0:0)
13. 2-MLCL(16:0/16:0/16:0/0:0) => 2-MLCL(16:0/16:0/16:0/0:0) (the change is not specified)
14. 2-MLCL(16:0/16:0/16:0/0:0) => CL(15:1(11Z)/16:1(9Z)/16:1(11Z)/25:1(11Z)); enzyme: transacylase Taz1p (CENPK1137D_1833)

Proteins:
Glycerol-3-phosphate O-acyltransferase 2 (GPT2, P36148); Glycerol-3-phosphate O-acyltransferase 1 (SCT1, P32784); acyl-CoA:lyso-phospholipid acyltransferase (ALE1, Q08548); Probable 1-acyl-sn-glycerol-3-phosphate acyltransferase (SLC1, P33333); Lipase 4 (TGL4, P36165); Lysophosphatidic acid:oleoyl-CoA acyltransferase 1 (LOA1, Q06508); Lipase 5 (TGL5, Q12043); CDP-diacylglycerol--glycerol-3-phosphate 3-phosphatidyltransferase (PGS1, P25578); Phosphatidate cytidylyltransferase, mitochondrial (TAM41, P53230); Phosphatidylglycerophosphatase GEP4, mitochondrial (GEP4, P38812); Protein UPS1, mitochondrial (UPS1, Q05776); Mitochondrial distribution and morphology protein 34 (MDM34, P53083); Phosphatidate cytidylyltransferase (CDS1, P38221); Mitochondrial distribution and morphology protein 35 (MDM35, O60200); Maintenance of mitochondrial morphology protein 1 (MMM1, P41800); Mitochondrial distribution and morphology protein 10 (MDM10, P18409); Mitochondrial distribution and morphology protein 12 (MDM12, Q92328); Cardiolipin synthase (CMP-forming) (CRD1, Q07560); lipase Cldp1 (CENPK1137D_3078, N1P9W4); transacylase Taz1p (CENPK1137D_1833, N1NWI7)

Metabolites:
(2E)-Hexadecenoyl-CoA; 1-MLCL(0:0/16:0/16:0/16:0); 1-palmitoylglycerol 3-phosphate; 2-MLCL(16:0/16:0/16:0/0:0); CDP-DG(15:1(11Z)/16:1(9Z)); CDP-DG(16:1(11Z)/25:1(11Z)); CL(15:1(11Z)/16:1(9Z)/16:1(11Z)/25:1(11Z)); Coenzyme A; Cytidine monophosphate; Cytidine triphosphate; Glycerol 3-phosphate; Glycerone phosphate; Hydrogen Ion; NADP; NADPH; PA(15:1(11Z)/16:1(9Z)); PG(15:1(11Z)/16:1(9Z)); PGP(15:1(11Z)/16:1(9Z)); Palmityl-CoA; Phosphate; Pyrophosphate; Water

Pathway: Cardiolipin Biosynthesis CL(15:1(11Z)/16:1(9Z)/16:1(11Z)/25:1(11Z)) (SMP0011211, PW012069)